Flagellar assembly - Streptococcus mutans UA159 (serotype c)
KEGG pathway smu02040
Organism: Streptococcus mutans UA159 (serotype c) (Prokaryotes > Bacteria > Bacilli > Streptococcus)
Genes are placed on KEGG's reference pathway by orthology. The organism may not use every step.
Class: Cellular Processes > Cell motility

Genes
- rpoD (SMU_822): RNA polymerase primary sigma factor [K03086]
